Fatty Acid Degradation in Bacillus subtilis subsp. subtilis str. 168
Subsystem of kh2_transposed_filled_constrained (YahyaFarooqi/AntiGEM), a genome-scale metabolic model of Bacillus subtilis subsp. subtilis str. 168. It holds 5 reactions and 9 genes.
The model file names no subsystems; reactions are grouped by the subsystem or pathway that their identifiers have in BiGG, VMH, KEGG or MetaCyc, so a group may be only a fragment of its pathway.

1. Acyl-CoA dehydrogenase (hexanoyl-CoA), EC 1.3.1.44
   H+ + Trans-Hex-2-enoyl-CoA + Nicotinamide adenine dinucleotide - reduced => Hexanoyl-CoA (n-C6:0CoA) + Nicotinamide adenine dinucleotide  (cytosol)
   Genes: acdA [BSU37170] or mmgC [BSU24150]

2. Acyl-CoA dehydrogenase (butanoyl-CoA), EC 1.3.1.44, 1.3.99.2, 1.3.1.9
   Crotonoyl-CoA + H+ + Nicotinamide adenine dinucleotide - reduced => Butanoyl-CoA + Nicotinamide adenine dinucleotide  (cytosol)
   Genes: fadE [BSU32820] or mmgC [BSU24150] or acdA [BSU37170] or ldeJ [BSU18260] or ydbM [BSU04520]

3. Acyl-CoA dehydrogenase (octanoyl-CoA), EC 1.3.99.3
   H+ + Nicotinamide adenine dinucleotide - reduced + Trans-Oct-2-enoyl-CoA => Nicotinamide adenine dinucleotide + Octanoyl-CoA (n-C8:0CoA)  (cytosol)
   Genes: mmgC [BSU24150] or acdA [BSU37170]

4. Acyl-CoA dehydrogenase (tetradecanoyl-CoA), EC 1.3.99.3
   H+ + Nicotinamide adenine dinucleotide - reduced + Trans-Tetradec-2-enoyl-CoA => Nicotinamide adenine dinucleotide + Tetradecanoyl-CoA (n-C14:0CoA)  (cytosol)
   Genes: acdA [BSU37170] or mmgC [BSU24150]

5. Fatty acid  CoA ligase  octadecanoate, EC 6.2.1.3
   ATP + Coenzyme A + Octadecanoate (n-C18:0) => AMP + Diphosphate + Stearyl CoA n C180CoA  (cytosol)
   Genes: lcfB [BSU10270] or yhfT [BSU10360] or ldeI [BSU18250] or lcfA [BSU28560]

Genes: acdA, mmgC, fadE, ldeJ, ydbM, lcfB, yhfT, ldeI, lcfA